Methionine Metabolism in Pseudomonas putida KT2440
Subsystem of manoli_sucrose (SBGlab/PROMICON), a genome-scale metabolic model of Pseudomonas putida KT2440. It holds 16 reactions and 16 genes.
The model file names no subsystems; reactions are grouped by the subsystem or pathway that their identifiers have in BiGG, VMH, KEGG or MetaCyc, so a group may be only a fragment of its pathway.

- Acetyl_CoA + L_Homoserine <=> Coenzyme_A + O Acetyl L homoserine in the cytosol. homoserine O trans acetylase (EC 2.3.1.31), encoded by PP_5097 and PP_5098.
- O Acetyl L homoserine + Hydrogen_sulfide => H + Acetate + L_Homocysteine in the cytosol. O acetylhomoserine thiol lyase (EC 2.5.1.49), encoded by PP_2528 or PP_2001.
- L_Homocysteine + L_Serine => H2O + L_Cystathionine in the cytosol. cystathionine beta synthase (EC 4.2.1.22), encoded by PP_0658.
- H2O + L_Cystathionine => Ammonium + 2_Oxobutanoate + L_Cysteine in the cytosol. cystathionine g lyase (EC 4.4.1.1), encoded by PP_4594 or PP_0659.
- L_Cysteine + O Succinyl L homoserine => H + Succinate + L_Cystathionine in the cytosol. O succinylhomoserine lyase L cysteine (EC 2.5.1.48), encoded by PP_0659 or PP_4594.
- H2O + L_Cystathionine => Ammonium + Pyruvate + L_Homocysteine in the cytosol. cystathionine b lyase (EC 4.4.1.8), no gene assigned.
- S Adenosyl L methionine + L_Homocysteine => H + S Adenosyl L homocysteine + L_Methionine in the cytosol. homocysteine S methyltransferase (EC 2.1.1, 2.1.1.10), encoded by PP_0658.
- ATP + H2O + L_Methionine => Phosphate + Diphosphate + S Adenosyl L methionine in the cytosol. methionine adenosyltransferase (EC 2.5.1.6), encoded by PP_4967.
- H2O + L_Methionine => Ammonium + 2_Oxobutanoate + Methanethiol in the cytosol. methionine g lyase (EC 4.4.1.11), encoded by PP_1308.
- Hydrogen_peroxide + L_Methionine => H2O + L Methionine Sulfoxide in the cytosol. methionine oxidation spontaneous, encoded by PP_s0001.
- Reduced_thioredoxin + L Methionine Sulfoxide => H2O + Oxidized_thioredoxin + L_Methionine in the cytosol. L methionine S oxide reductase (EC 1.8.4.13, 1.8.4.14), encoded by (PP_0336 and PP_5215) or (PP_0336 and PP_0510) or (PP_0336 and PP_5069).
- Hydrogen_peroxide + L_Methionine => H2O + L methionine R sulfoxide in the cytosol. methionine oxidation 2 spontaneous, encoded by PP_s0001.
- Reduced_thioredoxin + L methionine R sulfoxide => H2O + Oxidized_thioredoxin + L_Methionine in the cytosol. L methionine R sulfoxide reductase (EC 1.8.4.14), encoded by (PP_0336 and PP_5069) or (PP_0336 and PP_5215) or (PP_0336 and PP_0510).
- L_Homocysteine + S Methyl L methionine => H + 2 L_Methionine in the cytosol. Homocysteine Methyltransferase (EC 2.1.1.10), encoded by PP_0658.
- L_Homocysteine + 5_Methyltetrahydrofolate => H + 5 6 7 8 Tetrahydrofolate + L_Methionine in the cytosol. methionine synthase (EC 2.1.1.13), encoded by PP_2698 or PP_2375.
- Hydrogen_sulfide + O Succinyl L homoserine => H + Succinate + L_Homocysteine in the cytosol. O succinylhomoserine lyase H2S (EC 2.5.1.-, 2.5.1.48), encoded by PP_2528.